One subsystem of KBase model GCF_000316625.1, a genome-scale metabolic model of Nostoc sp. PCC 7107: 43 reactions and 11 genes.
The model file names no subsystems; reactions are grouped by the subsystem or pathway that their identifiers have in BiGG, VMH, KEGG or MetaCyc, so a group may be only a fragment of its pathway.

- ATP + 1,2-Diacyl-sn-glycerol ditetradec-7-enoyl <=> ADP + 1,2-ditetradec-7-enoyl-sn-glycerol 3-phosphate in the cytosol. diacylglycerol kinase (n-C14:1) (EC 2.7.1.107), encoded by NOS7107_RS25050.
- CTP + 1,2-ditetradec-7-enoyl-sn-glycerol 3-phosphate <=> PPi + H+ + CDP-1,2-ditetradec-7-enoylglycerol in the cytosol. CDP-diacylglycerol synthetase (n-C14:1) (EC 2.7.7.41), encoded by NOS7107_RS19995.
- Glycerol-3-phosphate + CDP-1,2-ditetradec-7-enoylglycerol <=> CMP + Phosphatidylglycerophosphate ditetradec-7-enoyl in the cytosol. Phosphatidylglycerol synthase (n-C14:1) (EC 2.7.8.5), encoded by NOS7107_RS24940.
- H2O + Glycerophosphoglycerol => H+ + Glycerol-3-phosphate + Glycerol in the cytosol. Glycerophosphodiester phosphodiesterase (Glycerophosphoglycerol) (EC 3.1.4.46), encoded by NOS7107_RS01995 and NOS7107_RS10605.
- NADP + Glycerol-3-phosphate <=> NADPH + H+ + Glycerone-phosphate in the cytosol. sn-Glycerol-3-phosphate:NADP+ 2-oxidoreductase (EC 1.1.1.94), encoded by NOS7107_RS22480. KEGG R00844.
- NAD + Glycerol-3-phosphate <=> NADH + H+ + Glycerone-phosphate in the cytosol. sn-Glycerol-3-phosphate:NAD+ 2-oxidoreductase (EC 1.1.1.8, 1.1.1.94), encoded by NOS7107_RS22480. KEGG R00842.
- H+ + Glycerol-3-phosphate + Octadecanoyl-ACP => ACP + 1-octadecanoyl-sn-glycerol 3-phosphate in the cytosol. glycerol-3-phosphate acyltransferase (C18:0) (EC 2.3.1.15), encoded by NOS7107_RS08735 and NOS7107_RS16305.
- 2 H+ + Octadecanoyl-ACP + 1-octadecanoyl-sn-glycerol 3-phosphate => ACP + 1,2-dioctadecanoyl-sn-glycerol 3-phosphate in the cytosol. 1-octadecanoyl-sn-glycerol 3-phosphate O-acyltransferase (n-C18:0) (EC 2.3.1.51), encoded by NOS7107_RS14345 and NOS7107_RS13475 and NOS7107_RS08750.
- CTP + 1,2-dioctadecanoyl-sn-glycerol 3-phosphate <=> PPi + H+ + CDP-1,2-dioctadecanoylglycerol in the cytosol. CDP-diacylglycerol synthetase (n-C18:0) (EC 2.7.7.41), encoded by NOS7107_RS19995.
- Glycerol-3-phosphate + CDP-1,2-dioctadecanoylglycerol <=> CMP + Phosphatidylglycerophosphate dioctadecanoyl in the cytosol. Phosphatidylglycerol synthase (n-C18:0) (EC 2.7.8.5), encoded by NOS7107_RS24940.
- H2O + Phosphatidylglycerophosphate dioctadecanoyl => Phosphate + H+ + Phosphatidylglycerol dioctadecanoyl in the cytosol. phosphatidylglycerol phosphate phosphatase (n-C18:0) (EC 3.1.3.27), no gene assigned.
- L-Serine + CDP-1,2-dioctadecanoylglycerol => CMP + 2 H+ + phosphatidylserine dioctadecanoyl in the cytosol. Phosphatidylserine syntase (n-C18:0) (EC 2.7.8.8), no gene assigned.
- 2 H+ + phosphatidylserine dioctadecanoyl => CO2 + phosphatidylethanolamine dioctadecanoyl in the cytosol. Phosphatidylserine decarboxylase (n-C18:0) (EC 4.1.1.65), no gene assigned.
- ATP + 1,2-Diacyl-sn-glycerol dioctadecanoyl <=> ADP + 1,2-dioctadecanoyl-sn-glycerol 3-phosphate in the cytosol. diacylglycerol kinase (n-C18:0) (EC 2.7.1.107), encoded by NOS7107_RS25050.
- Glycerol-3-phosphate + CDP-1,2-dihexadecanoylglycerol <=> CMP + Phosphatidylglycerophosphate dihexadecanoyl in the cytosol. Phosphatidylglycerol synthase (n-C16:0) (EC 2.7.8.5), encoded by NOS7107_RS24940.
- Glycerol-3-phosphate + CDP-1,2-dioctadec-11-enoylglycerol <=> CMP + Phosphatidylglycerophosphate dioctadec-11-enoyl in the cytosol. Phosphatidylglycerol synthase (n-C18:1) (EC 2.7.8.5), encoded by NOS7107_RS24940.
- Glycerol-3-phosphate + Dodecanoyl-ACP => ACP + 1-dodecanoyl-sn-glycerol 3-phosphate in the cytosol. glycerol-3-phosphate acyltransferase (C12:0) (EC 2.3.1.15), encoded by NOS7107_RS08735 and NOS7107_RS16305.
- H+ + Dodecanoyl-ACP + 1-dodecanoyl-sn-glycerol 3-phosphate => ACP + 1,2-didodecanoyl-sn-glycerol 3-phosphate in the cytosol. 1-tetradecanoyl-sn-glycerol 3-phosphate O-acyltransferase (n-C12:0) (EC 2.3.1.51), encoded by NOS7107_RS14345 and NOS7107_RS13475 and NOS7107_RS08750.
- CTP + 1,2-didodecanoyl-sn-glycerol 3-phosphate <=> PPi + H+ + CDP-1,2-didodecanoylglycerol in the cytosol. CDP-diacylglycerol synthetase (n-C12:0) (EC 2.7.7.41), encoded by NOS7107_RS19995.
- Glycerol-3-phosphate + CDP-1,2-didodecanoylglycerol <=> CMP + Phosphatidylglycerophosphate didodecanoyl in the cytosol. Phosphatidylglycerol synthase (n-C12:0) (EC 2.7.8.5), encoded by NOS7107_RS24940.
- ATP + 1,2-Diacyl-sn-glycerol didodecanoyl <=> ADP + 1,2-didodecanoyl-sn-glycerol 3-phosphate in the cytosol. diacylglycerol kinase (n-C12:0) (EC 2.7.1.107), encoded by NOS7107_RS25050.
- Glycerol-3-phosphate + Myristoyl-ACP => ACP + 1-tetradecanoyl-sn-glycerol 3-phosphate in the cytosol. glycerol-3-phosphate acyltransferase (C14:0) (EC 2.3.1.15), encoded by NOS7107_RS08735 and NOS7107_RS16305.
- H+ + Myristoyl-ACP + 1-tetradecanoyl-sn-glycerol 3-phosphate => ACP + 1,2-ditetradecanoyl-sn-glycerol 3-phosphate in the cytosol. 1-tetradecanoyl-sn-glycerol 3-phosphate O-acyltransferase (n-C14:0) (EC 2.3.1.51), encoded by NOS7107_RS14345 and NOS7107_RS13475 and NOS7107_RS08750.
- CTP + 1,2-ditetradecanoyl-sn-glycerol 3-phosphate <=> PPi + H+ + CDP-1,2-ditetradecanoylglycerol in the cytosol. CDP-diacylglycerol synthetase (n-C14:0) (EC 2.7.7.41), encoded by NOS7107_RS19995.
- Glycerol-3-phosphate + CDP-1,2-ditetradecanoylglycerol <=> CMP + Phosphatidylglycerophosphate ditetradecanoyl in the cytosol. Phosphatidylglycerol synthase (n-C14:0) (EC 2.7.8.5), encoded by NOS7107_RS24940.
- ATP + 1,2-Diacyl-sn-glycerol ditetradecanoyl <=> ADP + 1,2-ditetradecanoyl-sn-glycerol 3-phosphate in the cytosol. diacylglycerol kinase (n-C14:0) (EC 2.7.1.107), encoded by NOS7107_RS25050.
- 2 H+ + Glycerol-3-phosphate + Octadecenoyl-ACP => ACP + 1-octadec-11-enoyl-sn-glycerol 3-phosphate in the cytosol. glycerol-3-phosphate acyltransferase (C18:1) (EC 2.3.1.15), encoded by NOS7107_RS08735 and NOS7107_RS16305.
- H+ + Octadecenoyl-ACP + 1-octadec-11-enoyl-sn-glycerol 3-phosphate => ACP + 1,2-dioctadec-11-enoyl-sn-glycerol 3-phosphate in the cytosol. 1-octadec-7-enoyl-sn-glycerol 3-phosphate O-acyltransferase (n-C18:1) (EC 2.3.1.51), encoded by NOS7107_RS14345 and NOS7107_RS13475 and NOS7107_RS08750.
- ATP + 1,2-Diacyl-sn-glycerol dioctadec-11-enoyl <=> ADP + 1,2-dioctadec-11-enoyl-sn-glycerol 3-phosphate in the cytosol. diacylglycerol kinase (n-C18:1) (EC 2.7.1.107), encoded by NOS7107_RS25050.
- CTP + 1,2-dioctadec-11-enoyl-sn-glycerol 3-phosphate <=> PPi + H+ + CDP-1,2-dioctadec-11-enoylglycerol in the cytosol. CDP-diacylglycerol synthetase (n-C18:1) (EC 2.7.7.41), encoded by NOS7107_RS19995.
- 2 H+ + Glycerol-3-phosphate + Tetradecenoyl-ACP => ACP + 1-tetradec-7-enoyl-sn-glycerol 3-phosphate in the cytosol. glycerol-3-phosphate acyltransferase (C14:1) (EC 2.3.1.15), encoded by NOS7107_RS08735 and NOS7107_RS16305.
- H+ + Tetradecenoyl-ACP + 1-tetradec-7-enoyl-sn-glycerol 3-phosphate => ACP + 1,2-ditetradec-7-enoyl-sn-glycerol 3-phosphate in the cytosol. 1-tetradec-7-enoyl-sn-glycerol 3-phosphate O-acyltransferase (n-C14:1) (EC 2.3.1.51), encoded by NOS7107_RS14345 and NOS7107_RS13475 and NOS7107_RS08750.
- 2 H+ + Glycerol-3-phosphate + Hexadecenoyl-ACP => ACP + 1-hexadec-9-enoyl-sn-glycerol 3-phosphate in the cytosol. glycerol-3-phosphate acyltransferase (C16:1) (EC 2.3.1.15), encoded by NOS7107_RS08735 and NOS7107_RS16305.
- H+ + Hexadecenoyl-ACP + 1-hexadec-9-enoyl-sn-glycerol 3-phosphate => ACP + 1,2-dihexadec-9-enoyl-sn-glycerol 3-phosphate in the cytosol. 1-hexadec-7-enoyl-sn-glycerol 3-phosphate O-acyltransferase (n-C16:1) (EC 2.3.1.51), encoded by NOS7107_RS14345 and NOS7107_RS13475 and NOS7107_RS08750.
- CTP + 1,2-dihexadec-9-enoyl-sn-glycerol 3-phosphate <=> PPi + H+ + CDP-1,2-dihexadec-9-enoylglycerol in the cytosol. CDP-diacylglycerol synthetase (n-C16:1) (EC 2.7.7.41), encoded by NOS7107_RS19995.
- Glycerol-3-phosphate + CDP-1,2-dihexadec-9-enoylglycerol <=> CMP + Phosphatidylglycerophosphate dihexadec-9-enoyl in the cytosol. Phosphatidylglycerol synthase (n-C16:1) (EC 2.7.8.5), encoded by NOS7107_RS24940.
- ATP + 1,2-Diacyl-sn-glycerol dihexadec-9-enoyl <=> ADP + 1,2-dihexadec-9-enoyl-sn-glycerol 3-phosphate in the cytosol. diacylglycerol kinase (n-C16:1) (EC 2.7.1.107), encoded by NOS7107_RS25050.
- 2 H+ + Glycerol-3-phosphate + Palmitoyl-ACP => ACP + 1-hexadecanoyl-sn-glycerol 3-phosphate in the cytosol. glycerol-3-phosphate acyltransferase (C16:0) (EC 2.3.1.15), encoded by NOS7107_RS08735 and NOS7107_RS16305.
- H+ + Palmitoyl-ACP + 1-hexadecanoyl-sn-glycerol 3-phosphate => ACP + 1,2-dihexadecanoyl-sn-glycerol 3-phosphate in the cytosol. 1-hexadecanoyl-sn-glycerol 3-phosphate O-acyltransferase (n-C16:0) (EC 2.3.1.51), encoded by NOS7107_RS14345 and NOS7107_RS13475 and NOS7107_RS08750.
- ATP + 1,2-Diacyl-sn-glycerol dihexadecanoyl <=> ADP + 1,2-dihexadecanoyl-sn-glycerol 3-phosphate in the cytosol. diacylglycerol kinase (n-C16:0) (EC 2.7.1.107), encoded by NOS7107_RS25050.
- CTP + 1,2-dihexadecanoyl-sn-glycerol 3-phosphate <=> PPi + H+ + CDP-1,2-dihexadecanoylglycerol in the cytosol. CDP-diacylglycerol synthetase (n-C16:0) (EC 2.7.7.41), encoded by NOS7107_RS19995.
- H2O + Glycerophosphocholine => H+ + Glycerol-3-phosphate + Choline in the cytosol. sn-Glycero-3-phosphocholine glycerophosphohydrolase (EC 3.1.4.2, 3.1.4.46), encoded by NOS7107_RS01995 and NOS7107_RS10605. KEGG R01030.
- H2O + Glycerophosphoethanolamine => H+ + Glycerol-3-phosphate + Aminoethanol in the cytosol. sn-Glycero-3-phosphoethanolamine glycerophosphohydrolase (EC 3.1.4.2, 3.1.4.46), encoded by NOS7107_RS01995 and NOS7107_RS10605. KEGG R01470.

Subsystem: Glycerophospholipid metabolism